Pathway: 2-Oxocarboxylic acid metabolism - Alteromonas mediterranea UM7
KEGG pathway amai01210
Organism: Alteromonas mediterranea UM7 (Prokaryotes > Bacteria > other Gammaproteobacteria > Alteromonas)
Derived from the reference map by orthology, which does not show that the pathway is active here.
Class: Pathway map

2-Oxocarboxylic acids, also called 2-oxo acids and alpha-keto acids, are the most elementary set of metabolites that includes pyruvate (2-oxopropanoate), 2-oxobutanoate, oxaloacetate (2-oxosuccinate) and 2-oxoglutarate. This diagram illustrates the architecture of chain extension and modification reaction modules for 2-oxocarboxylic acids. The chain extension module RM001 is a tricarboxylic pathway where acetyl-CoA derived carbon is used to extend the chain length by one. The chain modification modules RM002 (including RM032) and RM033, together with a reductive amination step (RC00006 or RC00036), generate basic and branched-chain amino acids, respectively. The modification module RM030 is used in the biosynthesis of glucosinolates, a class of plant secondary metabolites, for conversion to oxime followed by addition of thio-glucose moiety. Furthermore, the chain extension from 2-oxoadipate to 2-oxosuberate is followed by coenzyme B biosynthesis in methonogenic archaea.

Valine/isoleucine biosynthesis, pyruvate => valine / 2-oxobutanoate => isoleucine (module M00019, complete in this genome)
(1) Pyruvate => (S)-2-Acetolactate. (S)-2-Acetolactate + CO2 <=> 2 Pyruvate (R00226, EC 2.2.1.6). Catalysed by acetolactate synthase I/II/III large subunit: I635_02530, I635_18740; acetolactate synthase I/III small subunit: I635_02535.
(2) (S)-2-Acetolactate <=> 3-Hydroxy-3-methyl-2-oxobutanoic acid (R05071, EC 1.1.1.86). Catalysed by ketol-acid reductoisomerase: I635_19965.
(3) 3-Hydroxy-3-methyl-2-oxobutanoic acid => (R)-2,3-Dihydroxy-3-methylbutanoate. (R)-2,3-Dihydroxy-3-methylbutanoate + NADP+ <=> 3-Hydroxy-3-methyl-2-oxobutanoic acid + NADPH + H+ (R04440, EC 1.1.1.86). Catalysed by ketol-acid reductoisomerase: I635_19965.
  Alternative to steps 2-3: (S)-2-Acetolactate => (R)-2,3-Dihydroxy-3-methylbutanoate. (R)-2,3-Dihydroxy-3-methylbutanoate + NADP+ <=> (S)-2-Acetolactate + NADPH + H+ (R04439, EC 1.1.1.86). Catalysed by ketol-acid reductoisomerase: I635_19965.
(4) (R)-2,3-Dihydroxy-3-methylbutanoate => 3-Methyl-2-oxobutanoic acid. (R)-2,3-Dihydroxy-3-methylbutanoate <=> 3-Methyl-2-oxobutanoic acid + H2O (R04441, EC 4.2.1.9). Catalysed by dihydroxy-acid dehydratase: I635_19945.
(5) 3-Methyl-2-oxobutanoic acid <=> L-Valine. L-Valine + 2-Oxoglutarate <=> 3-Methyl-2-oxobutanoic acid + L-Glutamate (R01214, EC 2.6.1.42). Catalysed by branched-chain amino acid aminotransferase: I635_01980.
(6) New starting compound: 2-Oxobutanoate => (S)-2-Aceto-2-hydroxybutanoate. Pyruvate + 2-Oxobutanoate <=> (S)-2-Aceto-2-hydroxybutanoate + CO2 (R08648, EC 2.2.1.6). Catalysed by acetolactate synthase I/II/III large subunit: I635_02530, I635_18740; acetolactate synthase I/III small subunit: I635_02535.
(7) (S)-2-Aceto-2-hydroxybutanoate <=> (R)-3-Hydroxy-3-methyl-2-oxopentanoate (R05069, EC 1.1.1.86). Catalysed by ketol-acid reductoisomerase: I635_19965.
(8) (R)-3-Hydroxy-3-methyl-2-oxopentanoate => (R)-2,3-Dihydroxy-3-methylpentanoate. (R)-2,3-Dihydroxy-3-methylpentanoate + NADP+ <=> (R)-3-Hydroxy-3-methyl-2-oxopentanoate + NADPH + H+ (R05068, EC 1.1.1.86). Catalysed by ketol-acid reductoisomerase: I635_19965.
(9) (R)-2,3-Dihydroxy-3-methylpentanoate => (S)-3-Methyl-2-oxopentanoic acid. (R)-2,3-Dihydroxy-3-methylpentanoate <=> (S)-3-Methyl-2-oxopentanoic acid + H2O (R05070, EC 4.2.1.9). Catalysed by dihydroxy-acid dehydratase: I635_19945.
(10) (S)-3-Methyl-2-oxopentanoic acid <=> L-Isoleucine. L-Isoleucine + 2-Oxoglutarate <=> (S)-3-Methyl-2-oxopentanoic acid + L-Glutamate (R02199, EC 2.6.1.42). Catalysed by branched-chain amino acid aminotransferase: I635_01980.

Citrate cycle, first carbon oxidation, oxaloacetate => 2-oxoglutarate (module M00010, complete in this genome)
(1) Oxaloacetate + Acetyl-CoA => Citrate. Citrate + CoA <=> Acetyl-CoA + H2O + Oxaloacetate (R00351, EC 2.3.3.1, 2.3.3.5). Catalysed by citrate synthase: I635_10270; 2-methylcitrate synthase: I635_15605.
(2) Citrate => Isocitrate. Citrate <=> cis-Aconitate + H2O (R01325, EC 4.2.1.3). Catalysed by aconitate hydratase: I635_01995; aconitate hydratase 2 / 2-methylisocitrate dehydratase: I635_03600, I635_03620. Then: Isocitrate <=> cis-Aconitate + H2O (R01900, EC 4.2.1.3). Catalysed by aconitate hydratase: I635_01995; aconitate hydratase 2 / 2-methylisocitrate dehydratase: I635_03600, I635_03620. Alternatively: Citrate <=> Isocitrate (R01324, EC 4.2.1.3). Catalysed by aconitate hydratase: I635_01995; aconitate hydratase 2 / 2-methylisocitrate dehydratase: I635_03600, I635_03620.
(3) Isocitrate => 2-Oxoglutarate. Isocitrate + NADP+ <=> Oxalosuccinate + NADPH + H+ (R01899, EC 1.1.1.42). Catalysed by isocitrate dehydrogenase: I635_09630. Then: Oxalosuccinate <=> 2-Oxoglutarate + CO2 (R00268, EC 1.1.1.42). Catalysed by isocitrate dehydrogenase: I635_09630. Alternatively: Isocitrate + NADP+ <=> 2-Oxoglutarate + CO2 + NADPH + H+ (R00267, EC 1.1.1.42). Catalysed by isocitrate dehydrogenase: I635_09630. Alternatively: Isocitrate + NAD+ <=> 2-Oxoglutarate + CO2 + NADH + H+ (R00709, EC 1.1.1.41). Catalysed by isocitrate dehydrogenase (NAD+): I635_04710.

Leucine biosynthesis, 2-oxoisovalerate => 2-oxoisocaproate (module M00432, complete in this genome)
(1) 3-Methyl-2-oxobutanoic acid + Acetyl-CoA => alpha-Isopropylmalate. alpha-Isopropylmalate + CoA <=> Acetyl-CoA + 3-Methyl-2-oxobutanoic acid + H2O (R01213, EC 2.3.3.13). Catalysed by 2-isopropylmalate synthase: I635_04540.
(2) alpha-Isopropylmalate => (2R,3S)-3-Isopropylmalate. alpha-Isopropylmalate <=> 2-Isopropylmaleate + H2O (R03968, EC 4.2.1.33). Catalysed by 3-isopropylmalate/(R)-2-methylmalate dehydratase large subunit: I635_04530; 3-isopropylmalate/(R)-2-methylmalate dehydratase small subunit: leuD (I635_04525). Then: (2R,3S)-3-Isopropylmalate <=> 2-Isopropylmaleate + H2O (R04001, EC 4.2.1.33). Catalysed by 3-isopropylmalate/(R)-2-methylmalate dehydratase large subunit: I635_04530; 3-isopropylmalate/(R)-2-methylmalate dehydratase small subunit: leuD.
(3) (2R,3S)-3-Isopropylmalate => 4-Methyl-2-oxopentanoate. (2R,3S)-3-Isopropylmalate + NAD+ <=> (2S)-2-Isopropyl-3-oxosuccinate + NADH + H+ (R04426, EC 1.1.1.85). Catalysed by 3-isopropylmalate dehydrogenase: I635_04535. Then: 4-Methyl-2-oxopentanoate + CO2 <=> (2S)-2-Isopropyl-3-oxosuccinate (R01652). Non-enzymatic.

Ornithine biosynthesis, glutamate => ornithine (module M00028, partly present)
(1) L-Glutamate => N-Acetyl-L-glutamate. Acetyl-CoA + L-Glutamate <=> CoA + N-Acetyl-L-glutamate (R00259, EC 2.3.1.1). Catalysed by amino-acid N-acetyltransferase: I635_02385.
(2) N-Acetyl-L-glutamate => N-Acetyl-L-glutamate 5-phosphate. ATP + N-Acetyl-L-glutamate <=> ADP + N-Acetyl-L-glutamate 5-phosphate (R02649, EC 2.7.2.8). Catalysed by acetylglutamate kinase: I635_02405.
(3) N-Acetyl-L-glutamate 5-phosphate => N-Acetyl-L-glutamate 5-semialdehyde. N-Acetyl-L-glutamate 5-semialdehyde + Orthophosphate + NADP+ <=> N-Acetyl-L-glutamate 5-phosphate + NADPH + H+ (R03443, EC 1.2.1.38). Catalysed by N-acetyl-gamma-glutamyl-phosphate reductase: argC (I635_02410).
(4) N-Acetyl-L-glutamate 5-semialdehyde => N-Acetylornithine. N-Acetylornithine + 2-Oxoglutarate <=> N-Acetyl-L-glutamate 5-semialdehyde + L-Glutamate (R02283, EC 2.6.1.11). Catalysed by acetylornithine/N-succinyldiaminopimelate aminotransferase: argD (I635_02250).
(5) N-Acetylornithine => L-Ornithine. Reaction R00669 or R02282. No gene is listed for this step.

Isoleucine biosynthesis, pyruvate => 2-oxobutanoate (module M00535, partly present)
(1) Pyruvate => (R)-2-Methylmalate. Reaction R07399. No gene is listed for this step.
(2) (R)-2-Methylmalate => 2-Methylmaleate. (R)-2-Methylmalate <=> 2-Methylmaleate + H2O (R03896, EC 4.2.1.35). Catalysed by 3-isopropylmalate/(R)-2-methylmalate dehydratase large subunit: I635_04530; 3-isopropylmalate/(R)-2-methylmalate dehydratase small subunit: leuD.
(3) 2-Methylmaleate => D-erythro-3-Methylmalate. 2-Methylmaleate + H2O <=> D-erythro-3-Methylmalate (R03898, EC 4.2.1.35). Catalysed by 3-isopropylmalate/(R)-2-methylmalate dehydratase large subunit: I635_04530; 3-isopropylmalate/(R)-2-methylmalate dehydratase small subunit: leuD.
(4) D-erythro-3-Methylmalate => 2-Oxobutanoate. 2-Oxobutanoate + CO2 + NADH + H+ <=> D-erythro-3-Methylmalate + NAD+ (R00994, EC 1.1.1.85). Catalysed by 3-isopropylmalate dehydrogenase: I635_04535.

Further reactions
  L-Aspartate => 4-Phospho-L-aspartate. ATP + L-Aspartate <=> ADP + 4-Phospho-L-aspartate (R00480, EC 2.7.2.4). Catalysed by aspartate kinase: I635_03630.
  4-Phospho-L-aspartate => L-Aspartate 4-semialdehyde. L-Aspartate 4-semialdehyde + Orthophosphate + NADP+ <=> 4-Phospho-L-aspartate + NADPH + H+ (R02291, EC 1.2.1.11). Catalysed by aspartate-semialdehyde dehydrogenase: I635_07005, I635_12650.
  2-Oxoglutarate <=> L-Glutamate. L-Alanine + 2-Oxoglutarate <=> Pyruvate + L-Glutamate (R00258, EC 2.6.1.2). Catalysed by alanine-synthesizing transaminase: I635_11630.
  Links 2-Oxoglutarate + L-Phenylalanine and L-Glutamate + Phenylpyruvate. L-Phenylalanine + 2-Oxoglutarate <=> Phenylpyruvate + L-Glutamate (R00694, EC 2.6.1.1). Catalysed by aspartate aminotransferase: I635_11460.
  Links 2-Oxoglutarate + L-Tyrosine and L-Glutamate + 3-(4-Hydroxyphenyl)pyruvate. L-Tyrosine + 2-Oxoglutarate <=> 3-(4-Hydroxyphenyl)pyruvate + L-Glutamate (R00734, EC 2.6.1.1). Catalysed by aspartate aminotransferase: I635_11460.
  2-Oxoglutarate => Succinyl-CoA. 2-Oxoglutarate + CoA + NAD+ <=> Succinyl-CoA + CO2 + NADH + H+ (R08549, EC 1.2.1.105). Catalysed by 2-oxoglutarate dehydrogenase E1 component: sucA (I635_10295); dihydrolipoyl dehydrogenase: I635_05965, I635_14950; 2-oxoglutarate dehydrogenase E2 component (dihydrolipoamide succinyltransferase): I635_10300.
  2-Oxoadipate => Glutaryl-CoA. 2-Oxoadipate + CoA + NAD+ <=> Glutaryl-CoA + CO2 + NADH + H+ (R01933, EC 1.2.1.-). Catalysed by dihydrolipoyl dehydrogenase: I635_05965, I635_14950; 2-oxoglutarate dehydrogenase E2 component (dihydrolipoamide succinyltransferase): I635_10300.
  Pyruvate => Acetyl-CoA. Pyruvate + CoA + NAD+ <=> Acetyl-CoA + CO2 + NADH + H+ (R00209, EC 1.2.1.104). Catalysed by pyruvate dehydrogenase E1 component: aceE (I635_14960); dihydrolipoyl dehydrogenase: I635_05965, I635_14950; pyruvate dehydrogenase E2 component (dihydrolipoyllysine-residue acetyltransferase): I635_14955.
  3-Methyl-2-oxobutanoic acid => 2-Methylpropanoyl-CoA. 3-Methyl-2-oxobutanoic acid + CoA + NAD+ <=> 2-Methylpropanoyl-CoA + CO2 + NADH + H+ (R01210, EC 1.2.1.25). Catalysed by 2-oxoisovalerate dehydrogenase E1 component subunit alpha: I635_10635; 2-oxoisovalerate dehydrogenase E1 component subunit beta: I635_10640; dihydrolipoyl dehydrogenase: I635_05965, I635_14950; 2-oxoisovalerate dehydrogenase E2 component (dihydrolipoyl transacylase): I635_10645.
  2-Oxobutanoate <=> (S)-2-Aminobutanoate. (S)-2-Aminobutanoate + 2-Oxoglutarate <=> 2-Oxobutanoate + L-Glutamate (R10991, EC 2.6.1.42). Catalysed by branched-chain amino acid aminotransferase: I635_01980.
  (S)-3-Methyl-2-oxopentanoic acid => (S)-2-Methylbutanoyl-CoA. (S)-3-Methyl-2-oxopentanoic acid + CoA + NAD+ <=> (S)-2-Methylbutanoyl-CoA + CO2 + NADH + H+ (R03171, EC 1.2.1.25). Catalysed by 2-oxoisovalerate dehydrogenase E1 component subunit alpha: I635_10635; 2-oxoisovalerate dehydrogenase E1 component subunit beta: I635_10640; dihydrolipoyl dehydrogenase: I635_05965, I635_14950; 2-oxoisovalerate dehydrogenase E2 component (dihydrolipoyl transacylase): I635_10645.
  Oxaloacetate <=> L-Aspartate. L-Aspartate + 2-Oxoglutarate <=> Oxaloacetate + L-Glutamate (R00355, EC 2.6.1.1). Catalysed by aspartate aminotransferase: I635_11460.
  alpha-Isopropylmalate => (2R,3S)-3-Isopropylmalate. (2R,3S)-3-Isopropylmalate <=> alpha-Isopropylmalate (R10170, EC 4.2.1.33). Catalysed by 3-isopropylmalate/(R)-2-methylmalate dehydratase large subunit: I635_04530; 3-isopropylmalate/(R)-2-methylmalate dehydratase small subunit: leuD.
  (2R,3S)-3-Isopropylmalate => 4-Methyl-2-oxopentanoate. (2R,3S)-3-Isopropylmalate + NAD+ <=> 4-Methyl-2-oxopentanoate + CO2 + NADH + H+ (R10052, EC 1.1.1.85). Catalysed by 3-isopropylmalate dehydrogenase: I635_04535.
  4-Methyl-2-oxopentanoate <=> L-Leucine. L-Leucine + 2-Oxoglutarate <=> 4-Methyl-2-oxopentanoate + L-Glutamate (R01090, EC 2.6.1.42). Catalysed by branched-chain amino acid aminotransferase: I635_01980.
  4-Methyl-2-oxopentanoate => 3-Methylbutanoyl-CoA. 4-Methyl-2-oxopentanoate + CoA + NAD+ <=> 3-Methylbutanoyl-CoA + CO2 + NADH + H+ (R01651, EC 1.2.1.25). Catalysed by 2-oxoisovalerate dehydrogenase E1 component subunit alpha: I635_10635; 2-oxoisovalerate dehydrogenase E1 component subunit beta: I635_10640; dihydrolipoyl dehydrogenase: I635_05965, I635_14950; 2-oxoisovalerate dehydrogenase E2 component (dihydrolipoyl transacylase): I635_10645.
  L-Alanine <=> Pyruvate. L-Alanine + Glyoxylate <=> Pyruvate + Glycine (R00369, EC 2.6.1.44). Catalysed by alanine-glyoxylate transaminase / serine-glyoxylate transaminase / serine-pyruvate transaminase: I635_10670.
  2-(2'-Methylthio)ethylmalic acid <=> 3-(2'-Methylthio)ethylmalic acid (R08620, EC 4.2.1.170). Catalysed by 3-isopropylmalate/(R)-2-methylmalate dehydratase large subunit: I635_04530.
  Links 2-Oxo-5-methylthiopentanoic acid and Homomethionine. 2-Oxo-5-methylthiopentanoic acid + L-Amino acid <=> Homomethionine + 2-Oxo acid (R08622, EC 2.6.1.-). Catalysed by branched-chain amino acid aminotransferase: I635_01980.
  2-(3'-Methylthio)propylmalic acid <=> 3-(3'-Methylthio)propylmalic acid (R08624, EC 4.2.1.170). Catalysed by 3-isopropylmalate/(R)-2-methylmalate dehydratase large subunit: I635_04530.
  Links 2-Oxo-6-methylthiohexanoic acid and Dihomomethionine. 2-Oxo-6-methylthiohexanoic acid + L-Amino acid <=> Dihomomethionine + 2-Oxo acid (R08626, EC 2.6.1.-). Catalysed by branched-chain amino acid aminotransferase: I635_01980.
  2-(4'-Methylthio)butylmalic acid <=> 3-(4'-Methylthio)butylmalic acid (R08628, EC 4.2.1.170). Catalysed by 3-isopropylmalate/(R)-2-methylmalate dehydratase large subunit: I635_04530.
  2-(5'-Methylthio)pentylmalic acid <=> 3-(5'-Methylthio)pentylmalic acid (R08634, EC 4.2.1.170). Catalysed by 3-isopropylmalate/(R)-2-methylmalate dehydratase large subunit: I635_04530.
  2-(6'-Methylthio)hexylmalic acid <=> 3-(6'-Methylthio)hexylmalic acid (R08641, EC 4.2.1.170). Catalysed by 3-isopropylmalate/(R)-2-methylmalate dehydratase large subunit: I635_04530.
  2-(7'-Methylthio)heptylmalic acid <=> 3-(7'-Methylthio)heptylmalic acid (R08645, EC 4.2.1.170). Catalysed by 3-isopropylmalate/(R)-2-methylmalate dehydratase large subunit: I635_04530.

Modules complete in this genome
  Valine/isoleucine biosynthesis, pyruvate => valine / 2-oxobutanoate => isoleucine (M00019)
  Citrate cycle, first carbon oxidation, oxaloacetate => 2-oxoglutarate (M00010)
  Citrate cycle, second carbon oxidation, 2-oxoglutarate => oxaloacetate (M00011)
  Leucine biosynthesis, 2-oxoisovalerate => 2-oxoisocaproate (M00432)
  Pyruvate oxidation, pyruvate => acetyl-CoA (M00307)

Related pathways
  Citrate cycle (TCA cycle); Arginine biosynthesis; Alanine, aspartate and glutamate metabolism; Glycine, serine and threonine metabolism; Cysteine and methionine metabolism; Valine, leucine and isoleucine biosynthesis; Lysine biosynthesis; Lysine degradation; Pyruvate metabolism; Propanoate metabolism; Methane metabolism
